Phenylalanine metabolism in Salmonella enterica subsp enterica serovar Agona str 34 H 09
Subsystem of AGORA2 Salmonella enterica subsp enterica serovar Agona str 34 H 09, a genome-scale metabolic model of Salmonella enterica subsp enterica serovar Agona str 34 H 09, version 2.01. It holds 19 reactions and 29 genes.

1. 3-deoxy-D-arabino-heptulosonate 7-phosphate synthetase (DDPA), EC 4.1.2.15
   D-Erythrose 4-phosphate + Water + Phosphoenolpyruvate → 2-Dehydro-3-deoxy-D-arabino-heptonate 7-phosphate + hydrogenphosphate  (cytosol)
   Genes: unknown gene and (SA34_RS08290 or SA34_RS13115 or SA34_RS07450) and unknown gene

2. 3-dehydroquinate synthase (DHQS), EC 4.2.3.4
   2-Dehydro-3-deoxy-D-arabino-heptonate 7-phosphate → 3-Dehydroquinate + hydrogenphosphate  (cytosol)
   Genes: WP_000439824.1 or SA34_RS28065

3. 3-dehydroquinate dehydratase, irreversible (DHQTi), EC 4.2.1.10
   3-Dehydroquinate → 3-Dehydroshikimate + Water  (cytosol)
   Genes: SA34_RS13060

4. shikimate dehydrogenase (SHK3Dr), EC 1.1.1.25
   3-Dehydroshikimate + proton + Nicotinamide adenine dinucleotide phosphate - reduced ⇌ Nicotinamide adenine dinucleotide phosphate + Shikimate  (cytosol)
   Genes: SA34_RS28140 or SA34_RS13055 or WP_000166709.1 or SA34_RS24365 or WP_000451196.1 or WP_000383488.1

5. shikimate:NAD+ 3-oxidoreductase (SHK3OR)
   Nicotinamide adenine dinucleotide + Shikimate ⇌ 3-Dehydroshikimate + proton + Nicotinamide adenine dinucleotide - reduced  (cytosol)
   Genes: WP_000383488.1

6. shikimate kinase (SHKK), EC 2.7.1.71
   ATP + Shikimate → ADP + proton + Shikimate 5-phosphate  (cytosol)
   Genes: 1265641.3.360_3.peg or 1265641.3.4666_1.peg

7. 3-phosphoshikimate 1-carboxyvinyltransferase (PSCVT), EC 2.5.1.19
   Phosphoenolpyruvate + Shikimate 5-phosphate ⇌ 5-O-(1-Carboxyvinyl)-3-phosphoshikimate + hydrogenphosphate  (cytosol)
   Genes: 1265641.3.2767_6.peg

8. chorismate synthase (CHORS), EC 4.2.3.5
   5-O-(1-Carboxyvinyl)-3-phosphoshikimate → chorismate + hydrogenphosphate  (cytosol)
   Genes: 1265641.3.161.peg

9. chorismate mutase (CHORM), EC 5.4.99.5
   chorismate → Prephenate  (cytosol)
   Genes: 1265641.3.81_10_23.peg or 1265641.3.83_10_13.peg

10. L-arogenate aminotransferase (LAGAT)
   L-Arogenate + 2-Oxoglutarate ⇌ L-glutamate + Prephenate  (cytosol)
   Genes: SA34_RS25230 or WP_000581214.1

11. Phenylalanine Transaminase (PHETA1), EC 2.6.1.1, 2.6.1.42, 2.6.1.5, 2.6.1.57, 2.6.1.58, 2.6.1.9
   2-Oxoglutarate + L-phenylalanine ⇌ L-glutamate + keto-phenylpyruvate  (cytosol)
   Genes: 1265641.3.2787_21.peg or 1265641.3.3216_20.peg or 1265641.3.3462_16.peg

12. L-arogenate:2-oxoglutarate aminotransferase (LARGNAT), EC 2.6.1.57
   L-Arogenate + Oxaloacetate ⇌ L-aspartate + Prephenate  (cytosol)
   Genes: 1265641.3.2787_21.peg or 1265641.3.3216_20.peg or 1265641.3.3462_16.peg

13. prephenate dehydratase (PPNDH), EC 4.2.1.51
   proton + Prephenate → Carbon dioxide + Water + keto-phenylpyruvate  (cytosol)
   Genes: 1265641.3.83_10_13.peg

14. L-quinate:NADP+ 3-oxidoreductase (QUI3OR)
   Nicotinamide adenine dinucleotide phosphate + Quinate ⇌ 3-Dehydroquinate + proton + Nicotinamide adenine dinucleotide phosphate - reduced  (cytosol)
   Genes: WP_000383488.1

15. Quinate:NAD+ 5-oxidoreductase (QUI5OR)
   Nicotinamide adenine dinucleotide + Quinate ⇌ 3-Dehydroquinate + proton + Nicotinamide adenine dinucleotide - reduced  (cytosol)
   Genes: WP_000383488.1

16. 2-hydroxy-6-ketonona-2,4-dienedioic acid hydrolase (HKNDDH), EC 3.7.1.-
   Water + 2-Hydroxy-6-oxonona-2,4-diene-1,9-dioate → proton + 2-Oxopent-4-enoate + Succinate  (cytosol)
   Genes: WP_001098923.1 or SA34_RS21360

17. 2-hydroxy-6-ketononotrienedioate hydrolase (HKNTDH), EC 3.7.1.14
   Water + 2-hydroxy-6-ketononatrienedioate → Fumarate + proton + 2-Oxopent-4-enoate  (cytosol)
   Genes: WP_001098923.1 or SA34_RS21360

18. L-Phenylalanine Carboxy-Lyase (PHYCBOXL), EC 4.1.1.28, 4.1.1.53
   proton + L-phenylalanine → Carbon dioxide + 2-phenylethanamine  (cytosol)
   Genes: SA34_RS22940 or WP_001005548.1

19. L-Phenylalanine ammonia-lyase (PhAL)
   L-phenylalanine ⇌ trans-Cinnamate + Ammonium  (cytosol)
   Genes: SA34_RS23295 or WP_001095229.1